One subsystem of GCF_022693525.1 (pascalaldo/bigg_models_data), a genome-scale metabolic model of an organism or community that the file does not name: 22 reactions and 30 genes.
The model file names no subsystems; reactions are grouped by the subsystem or pathway that their identifiers have in BiGG, VMH, KEGG or MetaCyc, so a group may be only a fragment of its pathway.

1. Adenylosuccinate synthase, EC 6.3.4.4
   L-Aspartate + GTP + IMP => N6-(1,2-Dicarboxyethyl)-AMP + GDP + 2 H+ + Phosphate  (cytosol)
   Genes: CLOINNGCF_022693525_02650

2. Adenylsuccinate lyase, EC 4.3.2.2
   N6-(1,2-Dicarboxyethyl)-AMP <=> AMP + Fumarate  (cytosol)
   Genes: CLOINNGCF_022693525_02670

3. Adenylosuccinate lyase, EC 4.3.2.2
   (S)-2-[5-Amino-1-(5-phospho-D-ribosyl)imidazole-4-carboxamido]succinate <=> 5-Amino-1-(5-Phospho-D-ribosyl)imidazole-4-carboxamide + Fumarate  (cytosol)
   Genes: CLOINNGCF_022693525_02670

4. Phosphoribosylaminoimidazolecarboxamide formyltransferase, EC 2.1.2.3
   10-Formyltetrahydrofolate + 5-Amino-1-(5-Phospho-D-ribosyl)imidazole-4-carboxamide <=> 5-Formamido-1-(5-phospho-D-ribosyl)imidazole-4-carboxamide + 5,6,7,8-Tetrahydrofolate  (cytosol)
   Genes: CLOINNGCF_022693525_17585

5. IMP cyclohydrolase, EC 2.1.2.3, 3.5.4.10
   H2O + IMP <=> 5-Formamido-1-(5-phospho-D-ribosyl)imidazole-4-carboxamide  (cytosol)
   Genes: CLOINNGCF_022693525_17585

6. Phosphoribosylglycinamide formyltransferase, EC 2.1.2.2
   10-Formyltetrahydrofolate + N1-(5-Phospho-D-ribosyl)glycinamide <=> N2-Formyl-N1-(5-phospho-D-ribosyl)glycinamide + H+ + 5,6,7,8-Tetrahydrofolate  (cytosol)
   Genes: CLOINNGCF_022693525_17580

7. Phosphoribosylformylglycinamidine synthase, EC 6.3.5.3
   ATP + N2-Formyl-N1-(5-phospho-D-ribosyl)glycinamide + L-Glutamine + H2O => ADP + 2-(Formamido)-N1-(5-phospho-D-ribosyl)acetamidine + L-Glutamate + 2 H+ + Phosphate  (cytosol)
   Genes: CLOINNGCF_022693525_17565

8. Aspartate carbamoyltransferase, EC 2.1.3.2
   L-Aspartate + Carbamoyl phosphate => N-Carbamoyl-L-aspartate + H+ + Phosphate  (cytosol)
   Genes: CLOINNGCF_022693525_20185 or CLOINNGCF_022693525_20530

9. Dihydroorotase, EC 3.5.2.3
   (S)-Dihydroorotate + H2O <=> N-Carbamoyl-L-aspartate + H+  (cytosol)
   Genes: CLOINNGCF_022693525_11430 or CLOINNGCF_022693525_20190 or CLOINNGCF_022693525_20530

10. CTP synthase (glutamine), EC 6.3.4.2
   ATP + L-Glutamine + H2O + UTP => ADP + CTP + L-Glutamate + 2 H+ + Phosphate  (cytosol)
   Genes: CLOINNGCF_022693525_02665

11. Dihydroorotic acid (menaquinone-8)
   (S)-Dihydroorotate + Menaquinone 8 => Menaquinol 8 + Orotate  (cytosol)
   Genes: CLOINNGCF_022693525_16650

12. Orotate phosphoribosyltransferase, EC 2.4.2.10
   Orotidine 5'-phosphate + Diphosphate <=> Orotate + 5-Phospho-alpha-D-ribose 1-diphosphate  (cytosol)
   Genes: CLOINNGCF_022693525_20220

13. Glutamine phosphoribosyldiphosphate amidotransferase, EC 2.4.2.14
   L-Glutamine + H2O + 5-Phospho-alpha-D-ribose 1-diphosphate => L-Glutamate + Diphosphate + 5-Phospho-beta-D-ribosylamine  (cytosol)
   Genes: CLOINNGCF_022693525_06180 or CLOINNGCF_022693525_13505

14. Phosphoribosylglycinamide synthase, EC 6.3.4.13
   ATP + Glycine + 5-Phospho-beta-D-ribosylamine <=> ADP + N1-(5-Phospho-D-ribosyl)glycinamide + H+ + Phosphate  (cytosol)
   Genes: CLOINNGCF_022693525_16150

15. GAR transformylase-T, EC 2.1.2.-
   ATP + Formate + N1-(5-Phospho-D-ribosyl)glycinamide => ADP + N2-Formyl-N1-(5-phospho-D-ribosyl)glycinamide + H+ + Phosphate  (cytosol)
   Genes: CLOINNGCF_022693525_20530

16. Dihydoorotic acid dehydrogenase  irreversible, EC 1.3.99.11
   (S)-Dihydroorotate + O2 => Hydrogen peroxide + Orotate  (cytosol)
   Genes: CLOINNGCF_022693525_20205 and CLOINNGCF_022693525_20210

17. IMP dehydrogenase, EC 1.1.1.205
   H2O + IMP + NAD+ => H+ + NADH + Xanthosine 5'-phosphate  (cytosol)
   Genes: CLOINNGCF_022693525_12230 or CLOINNGCF_022693525_12690

18. GMP synthase, EC 6.3.5.2
   ATP + L-Glutamine + H2O + Xanthosine 5'-phosphate => AMP + L-Glutamate + GMP + 2 H+ + Diphosphate  (cytosol)
   Genes: CLOINNGCF_022693525_06305 or CLOINNGCF_022693525_12875

19. Guanylate kinase  GMPdATP, EC 2.7.4.8
   DATP + GMP <=> DADP + GDP  (cytosol)
   Genes: CLOINNGCF_022693525_19150

20. Orotidine-5'-phosphate decarboxylase, EC 4.1.1.23
   H+ + Orotidine 5'-phosphate => CO2 + UMP  (cytosol)
   Genes: CLOINNGCF_022693525_20215

21. Phosphoribosylaminoimidazolesuccinocarboxamide synthase, EC 6.3.2.6
   5-amino-1-(5-phospho-D-ribosyl)imidazole-4-carboxylate + L-Aspartate + ATP => (S)-2-[5-Amino-1-(5-phospho-D-ribosyl)imidazole-4-carboxamido]succinate + ADP + H+ + Phosphate  (cytosol)
   Genes: CLOINNGCF_022693525_02675

22. YUMP synthetase
   Alpha-D-Ribose 5-phosphate + Uracil <=> H2O + Pseudouridine 5 phosphate  (cytosol)
   Genes: CLOINNGCF_022693525_02550 or CLOINNGCF_022693525_18650 or (CLOINNGCF_022693525_00275 and CLOINNGCF_022693525_02550) or (CLOINNGCF_022693525_08480 and CLOINNGCF_022693525_13085 and CLOINNGCF_022693525_14085)

Subsystem: Purine and Pyrimidine Biosynthesis